1679444.0 (lanl/friendlyNets): Galactose metabolism
Organism: Neoakkermansia glycaniphila
9 reactions and 9 genes.
The model file names no subsystems; reactions are grouped by the subsystem or pathway that their identifiers have in BiGG, VMH, KEGG or MetaCyc, so a group may be only a fragment of its pathway.

1. ATP:D-tagatose-6-phosphate 1-phosphotransferase (rxn02314_c0), EC 2.7.1.11, 2.7.1.144, 2.7.1.56
   D-Tagatose 6-phosphate + ATP → D-Tagatose 1,6-biphosphate + ADP + H+  (cytosol)
   Genes: SEH94699.1 or SEH78629.1

2. UDPglucose 4-epimerase (rxn00214_c0), EC 5.1.3.2
   UDP-glucose ⇌ UDP-galactose  (cytosol)
   Genes: SEI00580.1 or SEH91344.1

3. UDP-D-galactopyranose furanomutase (rxn00358_c0), EC 5.4.99.9
   UDP-galactose ⇌ UDP-D-galacto-1,4-furanose  (cytosol)
   Genes: SEH83277.1

4. N-Acetyl-D-galactosamine 6-phosphate amidohydrolase (rxn03504_c0), EC 3.5.1.25
   N-Acetyl-D-galactosamine 6-phosphate + H2O ⇌ D-Galactosamine 6-phosphate + Acetate  (cytosol)
   Genes: SEH84621.1

5. a-galactosidase (stachyose) (rxn02596_c0), EC 3.2.1.22
   Stachyose + H2O → Galactose + Melitose  (cytosol)
   Genes: SEI01043.1 or SEI00660.1

6. melibiose galactohydrolase (rxn00817_c0), EC 3.2.1.22
   Melibiose + H2O ⇌ D-Glucose + Galactose  (cytosol)
   Genes: SEI01043.1 or SEI00660.1

7. ATP:D-galactose 1-phosphotransferase (rxn00808_c0), EC 2.7.1.6
   ATP + Galactose → D-Galactose 1-phosphate + ADP + H+  (cytosol)
   Genes: SEH88070.1

8. Raffinose galactohydrolase (rxn00818_c0), EC 3.2.1.22
   Melitose + H2O → Sucrose + Galactose  (cytosol)
   Genes: SEI01043.1 or SEI00660.1

9. rxn03838 (rxn03838_c0), EC 3.2.1.22
   Manninotriose + H2O → Galactose + Melibiose  (cytosol)
   Genes: SEI01043.1 or SEI00660.1